AGORA2 Lachnospiraceae bacterium 9 1 43BFAA: Fatty acid synthesis
Organism: Lachnospiraceae bacterium 9 1 43BFAA
76 reactions and 7 genes.
Reactions are grouped by the subsystem they have in other AGORA2 strains.

1. 3-oxoacyl-[acyl-carrier-protein] synthase (n-C10:0) (3OAS100), EC 2.3.1.41
   H+ + Malonyl-[acyl-carrier protein] + Octanoyl-ACP (n-C8:0ACP) -> 3-Oxodecanoyl-[acyl-carrier protein] + acyl carrier protein + CO2  (cytoplasm)
   Genes: HMPREF0987_RS08455 and HMPREF0987_RS08480

2. 3-oxoacyl-[acyl-carrier-protein] reductase (n-C10:0) (3OAR100), EC 1.1.1.100
   3-Oxodecanoyl-[acyl-carrier protein] + H+ + NADPH <-> (R)-3-Hydroxydecanoyl-[acyl-carrier protein] + NADP+  (cytoplasm)
   Genes: HMPREF0987_RS12320 or HMPREF0987_RS08460 or HMPREF0987_RS08505 or HMPREF0987_RS04730 or HMPREF0987_RS00315

3. 10-methyl-undecanoyl-ACPmalonyl-[acyl-carrier-protein] C-acyltransferase (decarboxylating) (3OAS10M11), EC 2.3.1.41
   10-methyl-undecanoyl-ACP + H+ + Malonyl-[acyl-carrier protein] -> 12-methyl-3-oxo-tridecanoyl-ACP + acyl carrier protein + CO2  (cytoplasm)
   Genes: HMPREF0987_RS08480 and HMPREF0987_RS08455

4. 12-methyl-3-oxo-tridecanoyl-ACPNADP+ oxidoreductase (3OAR12M13), EC 1.1.1.100
   12-methyl-3-oxo-tridecanoyl-ACP + H+ + NADPH <-> 12-methyl-3-hydroxy-tridecanoyl-ACP + NADP+  (cytoplasm)
   Genes: HMPREF0987_RS12320 or HMPREF0987_RS08460 or HMPREF0987_RS08505 or HMPREF0987_RS04730 or HMPREF0987_RS00315

5. 3-oxoacyl-[acyl-carrier-protein] synthase (n-C12:0) (3OAS120), EC 2.3.1.41
   Decanoyl-ACP (n-C10:0ACP) + H+ + Malonyl-[acyl-carrier protein] -> 3-Oxododecanoyl-[acyl-carrier protein] + acyl carrier protein + CO2  (cytoplasm)
   Genes: HMPREF0987_RS08455 and HMPREF0987_RS08480

6. 3-oxoacyl-[acyl-carrier-protein] reductase (n-C12:0) (3OAR120), EC 1.1.1.100
   3-Oxododecanoyl-[acyl-carrier protein] + H+ + NADPH <-> (R)-3-Hydroxydodecanoyl-[acyl-carrier protein] + NADP+  (cytoplasm)
   Genes: HMPREF0987_RS12320 or HMPREF0987_RS08460 or HMPREF0987_RS04730 or HMPREF0987_RS08505 or HMPREF0987_RS00315

7. 12-methyl-tridecanoyl-ACPmalonyl-[acyl-carrier-protein] C-acyltransferase (decarboxylating) (3OAS12M13), EC 2.3.1.41
   12-methyl-tridecanoyl-ACP + H+ + Malonyl-[acyl-carrier protein] -> 14-methyl-3-oxo-pentadecanoyl-ACP + acyl carrier protein + CO2  (cytoplasm)
   Genes: HMPREF0987_RS08455 and HMPREF0987_RS08480

8. 14-methyl-3-oxo-pentadecanoyl-ACPNADP+ oxidoreductase (3OAR14M15), EC 1.1.1.100
   14-methyl-3-oxo-pentadecanoyl-ACP + H+ + NADPH <-> 14-methyl-3-hydroxy-pentadecanoyl-ACP + NADP+  (cytoplasm)
   Genes: HMPREF0987_RS08505 or HMPREF0987_RS04730 or HMPREF0987_RS00315 or HMPREF0987_RS08460 or HMPREF0987_RS12320

9. 3-oxoacyl-[acyl-carrier-protein] synthase (n-C14:0) (3OAS140), EC 2.3.1.41
   Dodecanoyl-ACP (n-C12:0ACP) + H+ + Malonyl-[acyl-carrier protein] -> 3-Oxotetradecanoyl-[acyl-carrier protein] + acyl carrier protein + CO2  (cytoplasm)
   Genes: HMPREF0987_RS08455 and HMPREF0987_RS08480

10. 3-oxoacyl-[acyl-carrier-protein] reductase (n-C14:0) (3OAR140), EC 1.1.1.100
   3-Oxotetradecanoyl-[acyl-carrier protein] + H+ + NADPH <-> (R)-3-Hydroxytetradecanoyl-[acyl-carrier protein] + NADP+  (cytoplasm)
   Genes: HMPREF0987_RS12320 or HMPREF0987_RS08460 or HMPREF0987_RS00315 or HMPREF0987_RS04730 or HMPREF0987_RS08505

11. 3-oxoacyl-[acyl-carrier-protein] synthase (n-C16:0) (3OAS160), EC 2.3.1.41
   H+ + Malonyl-[acyl-carrier protein] + Myristoyl-ACP (n-C14:0ACP) -> 3-Oxohexadecanoyl-[acyl-carrier protein] + acyl carrier protein + CO2  (cytoplasm)
   Genes: HMPREF0987_RS08480 and HMPREF0987_RS08455

12. 3-oxoacyl-[acyl-carrier-protein] reductase (n-C16:0) (3OAR160), EC 1.1.1.100
   3-Oxohexadecanoyl-[acyl-carrier protein] + H+ + NADPH <-> R-3-hydroxypalmitoyl-[acyl-carrier protein] + NADP+  (cytoplasm)
   Genes: HMPREF0987_RS08505 or HMPREF0987_RS04730 or HMPREF0987_RS00315 or HMPREF0987_RS12320 or HMPREF0987_RS08460

13. 3-oxoacyl-[acyl-carrier-protein] synthase (n-C18:0) (3OAS180), EC 2.3.1.41
   H+ + Malonyl-[acyl-carrier protein] + Palmitoyl-ACP (n-C16:0ACP) -> 3-Oxooctadecanoyl-[acyl-carrier protein] + acyl carrier protein + CO2  (cytoplasm)
   Genes: HMPREF0987_RS08455 and HMPREF0987_RS08480

14. 3-oxoacyl-[acyl-carrier-protein] reductase (n-C18:0) (3OAR180), EC 1.1.1.100
   3-Oxooctadecanoyl-[acyl-carrier protein] + H+ + NADPH <-> (R)-3-Hydroxyoctadecanoyl-[acyl-carrier protein] + NADP+  (cytoplasm)
   Genes: HMPREF0987_RS00315 or HMPREF0987_RS08505 or HMPREF0987_RS04730 or HMPREF0987_RS08460 or HMPREF0987_RS12320

15. 2-methylpropionyl-ACPmalonyl-[acyl-carrier-protein] C-acyltransferase (decarboxylating) (3OAS2M3), EC 2.3.1.41
   2-methylpropionyl-ACP,isobutyryl-ACP + H+ + Malonyl-[acyl-carrier protein] -> 4-methyl-3-oxo-pentanoyl-ACP + acyl carrier protein + CO2  (cytoplasm)
   Genes: HMPREF0987_RS08480 and HMPREF0987_RS08455

16. 4-methyl-3-oxo-pentanoyl-ACPNADP+ oxidoreductase (3OAR4M5), EC 1.1.1.100
   4-methyl-3-oxo-pentanoyl-ACP + H+ + NADPH <-> 4-methyl-3-hydroxy-pentanoyl-ACP + NADP+  (cytoplasm)
   Genes: HMPREF0987_RS08505 or HMPREF0987_RS04730 or HMPREF0987_RS00315 or HMPREF0987_RS08460 or HMPREF0987_RS12320

17. 3-methylbutanoyl-ACPmalonyl-[acyl-carrier-protein] C-acyltransferase (decarboxylating) (3OAS3M4), EC 2.3.1.41
   3-methylbutanoyl-ACP,isovaleryl-ACP + H+ + Malonyl-[acyl-carrier protein] -> 5-methyl-3-oxo-hexanoyl-ACP + acyl carrier protein + CO2  (cytoplasm)
   Genes: HMPREF0987_RS08480 and HMPREF0987_RS08455

18. 5-methyl-3-oxo-hexanoyl-ACPNADP+ oxidoreductase (3OAR5M6), EC 1.1.1.100
   5-methyl-3-oxo-hexanoyl-ACP + H+ + NADPH <-> 5-methyl-3-hydroxy-hexanoyl-ACP + NADP+  (cytoplasm)
   Genes: HMPREF0987_RS00315 or HMPREF0987_RS08505 or HMPREF0987_RS04730 or HMPREF0987_RS12320 or HMPREF0987_RS08460

19. 5-methyl-3-hydroxy-hexanoyl-ACP hydro-lyase (3HAD5M6), EC 4.2.1.59
   5-methyl-3-hydroxy-hexanoyl-ACP -> 5-methyl-trans-hex-2-enoyl-ACP + H2O  (cytoplasm)

20. 5mthex2eACP[c][e]:nad[c]P+ oxidoreductase (A-specific) (EAR5M6), EC 1.3.1.10
   5-methyl-trans-hex-2-enoyl-ACP + H+ + NADPH -> 5-methyl-hexanoyl-ACP + NADP+  (cytoplasm)

21. 5-methyl-hexanoyl-ACPmalonyl-[acyl-carrier-protein] C-acyltransferase (decarboxylating) (3OAS5M6), EC 2.3.1.41
   5-methyl-hexanoyl-ACP + H+ + Malonyl-[acyl-carrier protein] -> 7-methyl-3-oxo-octanoyl-ACP + acyl carrier protein + CO2  (cytoplasm)
   Genes: HMPREF0987_RS08480 and HMPREF0987_RS08455

22. 7-methyl-3-oxo-octanoyl-ACPNADP+ oxidoreductase (3OAR7M8), EC 1.1.1.100
   7-methyl-3-oxo-octanoyl-ACP + H+ + NADPH <-> 7-methyl-3-hydroxy-octanoyl-ACP + NADP+  (cytoplasm)
   Genes: HMPREF0987_RS12320 or HMPREF0987_RS08460 or HMPREF0987_RS04730 or HMPREF0987_RS08505 or HMPREF0987_RS00315

23. 7-methyl-3-hydroxy-octanoyl-ACP hydro-lyase (3HAD7M8), EC 4.2.1.59
   7-methyl-3-hydroxy-octanoyl-ACP -> 7-methyl-trans-oct-2-enoyl-ACP + H2O  (cytoplasm)

24. 7mtoct2eACP[c][e]:nad[c]P+ oxidoreductase (A-specific) (EAR7M8), EC 1.3.1.10
   7-methyl-trans-oct-2-enoyl-ACP + H+ + NADPH -> 7-methyl-octanoyl-ACP + NADP+  (cytoplasm)

25. 7-methyl-octanoyl-ACPmalonyl-[acyl-carrier-protein] C-acyltransferase (decarboxylating) (3OAS7M8), EC 2.3.1.41
   7-methyl-octanoyl-ACP + H+ + Malonyl-[acyl-carrier protein] -> 9-methyl-3-oxo-decanoyl-ACP + acyl carrier protein + CO2  (cytoplasm)
   Genes: HMPREF0987_RS08480 and HMPREF0987_RS08455

26. 9-methyl-3-oxo-decanoyl-ACPNADP+ oxidoreductase (3OAR9M10), EC 1.1.1.100
   9-methyl-3-oxo-decanoyl-ACP + H+ + NADPH <-> 9-methyl-3-hydroxy-decanoyl-ACP + NADP+  (cytoplasm)
   Genes: HMPREF0987_RS00315 or HMPREF0987_RS08505 or HMPREF0987_RS04730 or HMPREF0987_RS08460 or HMPREF0987_RS12320

27. 9-methyl-3-hydroxy-decanoyl-ACP hydro-lyase (3HAD9M10), EC 4.2.1.59
   9-methyl-3-hydroxy-decanoyl-ACP -> 9-methyl-trans-dec-2-enoyl-ACP + H2O  (cytoplasm)

28. 9-methyl-trans-dec-2-enoyl-ACPNAD+ oxidoreductase (A-specific) (EAR9M10x), EC 1.3.1.9
   9-methyl-trans-dec-2-enoyl-ACP + H+ + NADH -> 9-methyl-decanoyl-ACP + NAD+  (cytoplasm)

29. 9-methyl-decanoyl-ACPmalonyl-[acyl-carrier-protein] C-acyltransferase (decarboxylating) (3OAS9M10), EC 2.3.1.41
   9-methyl-decanoyl-ACP + H+ + Malonyl-[acyl-carrier protein] -> 11-methyl-3-oxo-dodecanoyl-ACP + acyl carrier protein + CO2  (cytoplasm)
   Genes: HMPREF0987_RS08455 and HMPREF0987_RS08480

30. 11-methyl-3-oxo-dodecanoyl-ACPNADP+ oxidoreductase (3OAR11M12), EC 1.1.1.100
   11-methyl-3-oxo-dodecanoyl-ACP + H+ + NADPH <-> 11-methyl-3-hydroxy-dodecanoyl-ACP + NADP+  (cytoplasm)
   Genes: HMPREF0987_RS04730 or HMPREF0987_RS08505 or HMPREF0987_RS00315 or HMPREF0987_RS12320 or HMPREF0987_RS08460

31. 11-methyl-3-hydroxy-dodecanoyl-ACP hydro-lyase (3HAD11M12), EC 4.2.1.59
   11-methyl-3-hydroxy-dodecanoyl-ACP -> 11-methyl-trans-dodec-2-enoyl-ACP + H2O  (cytoplasm)

32. 11-methyl-trans-dodec-2-enoyl-ACPNAD+ oxidoreductase (A-specific) (EAR11M12x), EC 1.3.1.9
   11-methyl-trans-dodec-2-enoyl-ACP + H+ + NADH -> 11-methyl-dodecanoyl-ACP + NAD+  (cytoplasm)

33. 11-methyl-dodecanoyl-ACPmalonyl-[acyl-carrier-protein] C-acyltransferase (decarboxylating) (3OAS11M12), EC 2.3.1.41
   11-methyl-dodecanoyl-ACP + H+ + Malonyl-[acyl-carrier protein] -> 13-methyl-3-oxo-tetra-decanoyl-ACP + acyl carrier protein + CO2  (cytoplasm)
   Genes: HMPREF0987_RS08455 and HMPREF0987_RS08480

34. 13-methyl-3-oxo-tetra-decanoyl-ACPNADP+ oxidoreductase (3OAR13M14), EC 1.1.1.100
   13-methyl-3-oxo-tetra-decanoyl-ACP + H+ + NADPH <-> 13-methyl-3-hydroxy-tetra-decanoyl-ACP + NADP+  (cytoplasm)
   Genes: HMPREF0987_RS08460 or HMPREF0987_RS12320 or HMPREF0987_RS00315 or HMPREF0987_RS04730 or HMPREF0987_RS08505

35. 13-methyl-3-hydroxy-tetra-decanoyl-ACP hydro-lyase (3HAD13M14), EC 4.2.1.59
   13-methyl-3-hydroxy-tetra-decanoyl-ACP -> 13-methyl-trans-tetra-dec-2-enoyl-ACP + H2O  (cytoplasm)

36. 13-methyl-trans-tetra-dec-2-enoyl-ACPNAD+ oxidoreductase (A-specific) (EAR13M14x), EC 1.3.1.9
   13-methyl-trans-tetra-dec-2-enoyl-ACP + H+ + NADH -> 13-methyl-tetra-decanoyl-ACP + NAD+  (cytoplasm)

37. 13-methyl-tetra-decanoyl-ACPmalonyl-[acyl-carrier-protein] C-acyltransferase (decarboxylating) (3OAS13M14), EC 2.3.1.41
   13-methyl-tetra-decanoyl-ACP + H+ + Malonyl-[acyl-carrier protein] -> 15-methyl-3-oxo-hexa-decanoyl-ACP + acyl carrier protein + CO2  (cytoplasm)
   Genes: HMPREF0987_RS08455 and HMPREF0987_RS08480

38. 15-methyl-3-oxo-hexa-decanoyl-ACPNADP+ oxidoreductase (3OAR15M16), EC 1.1.1.100
   15-methyl-3-oxo-hexa-decanoyl-ACP + H+ + NADPH <-> 15-methyl-3-hydroxy-hexa-decanoyl-ACP + NADP+  (cytoplasm)
   Genes: HMPREF0987_RS08505 or HMPREF0987_RS04730 or HMPREF0987_RS00315 or HMPREF0987_RS08460 or HMPREF0987_RS12320

39. 15-methyl-3-hydroxy-hexa-decanoyl-ACP hydro-lyase (3HAD15M16), EC 4.2.1.59
   15-methyl-3-hydroxy-hexa-decanoyl-ACP -> 15-methyl-trans-hexa-dec-2-enoyl-ACP + H2O  (cytoplasm)

40. 15mtpalm2eACP[c][e]:nad[c]P+ oxidoreductase (A-specific) (EAR15M16), EC 1.3.1.10
   15-methyl-trans-hexa-dec-2-enoyl-ACP + H+ + NADPH -> 15-methyl-hexa-decanoyl-ACP + NADP+  (cytoplasm)

41. 4-methyl-3-oxo-hexanoyl-ACPmalonyl-[acyl-carrier-protein] C-acyltransferase (decarboxylating) (3OAS4M3O6), EC 2.3.1.41
   2-methylbutanoyl-ACP,2-methylbutyryl-ACP + H+ + Malonyl-[acyl-carrier protein] -> 4-methyl-3-oxo-hexanoyl-ACP + acyl carrier protein + CO2  (cytoplasm)
   Genes: HMPREF0987_RS08455 and HMPREF0987_RS08480

42. 4-methyl-3-oxo-hexanoyl-ACPNADP+ oxidoreductase (3OAR4M6), EC 1.1.1.100
   4-methyl-3-oxo-hexanoyl-ACP + H+ + NADPH <-> 4-methyl-3-hydroxy-hexanoyl-ACP + NADP+  (cytoplasm)
   Genes: HMPREF0987_RS08460 or HMPREF0987_RS12320 or HMPREF0987_RS08505 or HMPREF0987_RS04730 or HMPREF0987_RS00315

43. 4-methyl-3-hydroxy-hexanoyl-ACP hydro-lyase (3HAD4M6), EC 4.2.1.59
   4-methyl-3-hydroxy-hexanoyl-ACP -> 4-methyl-trans-hex-2-enoyl-ACP + H2O  (cytoplasm)

44. 4mthex2eACP[c][e]:nad[c]P+ oxidoreductase (A-specific) (EAR4M6), EC 1.3.1.10
   4-methyl-trans-hex-2-enoyl-ACP + H+ + NADPH -> 4-methyl-hexanoyl-ACP + NADP+  (cytoplasm)

45. 4-methyl-hexanoyl-ACPmalonyl-[acyl-carrier-protein] C-acyltransferase (decarboxylating) (3OAS4M6), EC 2.3.1.41
   4-methyl-hexanoyl-ACP + H+ + Malonyl-[acyl-carrier protein] -> 6-methyl-3-oxo-octanoyl-ACP + acyl carrier protein + CO2  (cytoplasm)
   Genes: HMPREF0987_RS08455 and HMPREF0987_RS08480

46. 6-methyl-3-oxo-octanoyl-ACPNADP+ oxidoreductase (3OAR6M8), EC 1.1.1.100
   6-methyl-3-oxo-octanoyl-ACP + H+ + NADPH <-> 6-methyl-3-hydroxy-octanoyl-ACP + NADP+  (cytoplasm)
   Genes: HMPREF0987_RS04730 or HMPREF0987_RS08505 or HMPREF0987_RS00315 or HMPREF0987_RS08460 or HMPREF0987_RS12320

47. 6-methyl-3-hydroxy-octanoyl-ACP hydro-lyase (3HAD6M8), EC 4.2.1.59
   6-methyl-3-hydroxy-octanoyl-ACP -> 6-methyl-trans-oct-2-enoyl-ACP + H2O  (cytoplasm)

48. 6-methyl-trans-oct-2-enoyl-ACPNAD+ oxidoreductase (A-specific) (EAR6M8x), EC 1.3.1.9
   6-methyl-trans-oct-2-enoyl-ACP + H+ + NADH -> 6-methyl-octanoyl-ACP + NAD+  (cytoplasm)

49. 6-methyl-octanoyl-ACPmalonyl-[acyl-carrier-protein] C-acyltransferase (decarboxylating) (3OAS6M8), EC 2.3.1.41
   6-methyl-octanoyl-ACP + H+ + Malonyl-[acyl-carrier protein] -> 8-methyl-3-oxo-decanoyl-ACP + acyl carrier protein + CO2  (cytoplasm)
   Genes: HMPREF0987_RS08480 and HMPREF0987_RS08455

50. 8-methyl-3-oxo-decanoyl-ACPNADP+ oxidoreductase (3OAR8M10), EC 1.1.1.100
   8-methyl-3-oxo-decanoyl-ACP + H+ + NADPH <-> 8-methyl-3-hydroxy-decanoyl-ACP + NADP+  (cytoplasm)
   Genes: HMPREF0987_RS08460 or HMPREF0987_RS12320 or HMPREF0987_RS00315 or HMPREF0987_RS08505 or HMPREF0987_RS04730

51. 8-methyl-3-hydroxy-decanoyl-ACP hydro-lyase (3HAD8M10), EC 4.2.1.59
   8-methyl-3-hydroxy-decanoyl-ACP -> 8-methyl-trans-dec-2-enoyl-ACP + H2O  (cytoplasm)

52. 8-methyl-trans-dec-2-enoyl-ACPNAD+ oxidoreductase (A-specific) (EAR8M10x), EC 1.3.1.9
   8-methyl-trans-dec-2-enoyl-ACP + H+ + NADH -> 8-methyl-decanoyl-ACP + NAD+  (cytoplasm)

53. 8-methyl-decanoyl-ACPmalonyl-[acyl-carrier-protein] C-acyltransferase (decarboxylating) (3OAS8M10), EC 2.3.1.41
   8-methyl-decanoyl-ACP + H+ + Malonyl-[acyl-carrier protein] -> 10-methyl-3-oxo-dodecanoyl-ACP + acyl carrier protein + CO2  (cytoplasm)
   Genes: HMPREF0987_RS08480 and HMPREF0987_RS08455

54. 10-methyl-3-oxo-dodecanoyl-ACPNADP+ oxidoreductase (3OAR10M12), EC 1.1.1.100
   10-methyl-3-oxo-dodecanoyl-ACP + H+ + NADPH <-> 10-methyl-3-hydroxy-dodecanoyl-ACP + NADP+  (cytoplasm)
   Genes: HMPREF0987_RS00315 or HMPREF0987_RS04730 or HMPREF0987_RS08505 or HMPREF0987_RS12320 or HMPREF0987_RS08460

55. 10-methyl-3-hydroxy-dodecanoyl-ACP hydro-lyase (3HAD10M12), EC 4.2.1.59
   10-methyl-3-hydroxy-dodecanoyl-ACP -> 10-methyl-trans-dodec-2-enoyl-ACP + H2O  (cytoplasm)

56. 10mtddec2eACP[c][e]:nad[c]P+ oxidoreductase (A-specific) (EAR10M12), EC 1.3.1.10
   10-methyl-trans-dodec-2-enoyl-ACP + H+ + NADPH -> 10-methyl-dodecanoyl-ACP + NADP+  (cytoplasm)

57. 10-methyl-dodecanoyl-ACPmalonyl-[acyl-carrier-protein] C-acyltransferase (decarboxylating) (3OAS10M12), EC 2.3.1.41
   10-methyl-dodecanoyl-ACP + H+ + Malonyl-[acyl-carrier protein] -> 12-methyl-3-oxo-tetra-decanoyl-ACP + acyl carrier protein + CO2  (cytoplasm)
   Genes: HMPREF0987_RS08455 and HMPREF0987_RS08480

58. 12-methyl-3-oxo-tetra-decanoyl-ACPNADP+ oxidoreductase (3OAR12M14), EC 1.1.1.100
   12-methyl-3-oxo-tetra-decanoyl-ACP + H+ + NADPH <-> 12-methyl-3-hydroxy-tetra-decanoyl-ACP + NADP+  (cytoplasm)
   Genes: HMPREF0987_RS12320 or HMPREF0987_RS08460 or HMPREF0987_RS04730 or HMPREF0987_RS08505 or HMPREF0987_RS00315

59. 12-methyl-3-hydroxy-tetra-decanoyl-ACP hydro-lyase (3HAD12M14), EC 4.2.1.59
   12-methyl-3-hydroxy-tetra-decanoyl-ACP -> 12-methyl-trans-tetra-dec-2-enoyl-ACP + H2O  (cytoplasm)

60. 12-methyl-trans-tetra-dec-2-enoyl-ACPNAD+ oxidoreductase (A-specific) (EAR12M14x), EC 1.3.1.9
   12-methyl-trans-tetra-dec-2-enoyl-ACP + H+ + NADH -> 12-methyl-tetra-decanoyl-ACP + NAD+  (cytoplasm)

61. 12-methyl-tetra-decanoyl-ACPmalonyl-[acyl-carrier-protein] C-acyltransferase (decarboxylating) (3OAS12M14), EC 2.3.1.41
   12-methyl-tetra-decanoyl-ACP + H+ + Malonyl-[acyl-carrier protein] -> 14-methyl-3-oxo-hexa-decanoyl-ACP + acyl carrier protein + CO2  (cytoplasm)
   Genes: HMPREF0987_RS08480 and HMPREF0987_RS08455

62. 14-methyl-3-oxo-hexa-decanoyl-ACPNADP+ oxidoreductase (3OAR14M16), EC 1.1.1.100
   14-methyl-3-oxo-hexa-decanoyl-ACP + H+ + NADPH <-> 14-methyl-3-hydroxy-hexa-decanoyl-ACP + NADP+  (cytoplasm)
   Genes: HMPREF0987_RS08460 or HMPREF0987_RS12320 or HMPREF0987_RS00315 or HMPREF0987_RS04730 or HMPREF0987_RS08505

63. 14-methyl-3-hydroxy-hexa-decanoyl-ACP hydro-lyase (3HAD14M16), EC 4.2.1.59
   14-methyl-3-hydroxy-hexa-decanoyl-ACP -> 14-methyl-trans-hexa-dec-2-enoyl-ACP + H2O  (cytoplasm)

64. 14mtpalm2eACP[c][e]:nad[c]P+ oxidoreductase (A-specific) (EAR14M16), EC 1.3.1.10
   14-methyl-trans-hexa-dec-2-enoyl-ACP + H+ + NADPH -> 14-methyl-hexa-decanoyl-ACP + NADP+  (cytoplasm)

65. 4-methyl-pentanoyl-ACPmalonyl-[acyl-carrier-protein] C-acyltransferase (decarboxylating) (3OAS4M5), EC 2.3.1.41
   4-methyl-pentanoyl-ACP + H+ + Malonyl-[acyl-carrier protein] -> 6-methyl-3-oxo-heptanoyl-ACP + acyl carrier protein + CO2  (cytoplasm)
   Genes: HMPREF0987_RS08455 and HMPREF0987_RS08480

66. 6-methyl-3-oxo-heptanoyl-ACPNADP+ oxidoreductase (3OAR6M7), EC 1.1.1.100
   6-methyl-3-oxo-heptanoyl-ACP + H+ + NADPH <-> 6-methyl-3-hydroxy-heptanoyl-ACP + NADP+  (cytoplasm)
   Genes: HMPREF0987_RS12320 or HMPREF0987_RS08460 or HMPREF0987_RS04730 or HMPREF0987_RS08505 or HMPREF0987_RS00315

67. 3-oxoacyl-[acyl-carrier-protein] synthase (n-C6:0) (3OAS60), EC 2.3.1.41
   Butyryl-ACP (n-C4:0ACP) + H+ + Malonyl-[acyl-carrier protein] -> 3-Oxohexanoyl-[acyl-carrier protein] + acyl carrier protein + CO2  (cytoplasm)
   Genes: HMPREF0987_RS08480 and HMPREF0987_RS08455

68. 3-oxoacyl-[acyl-carrier-protein] reductase (n-C6:0) (3OAR60), EC 1.1.1.100
   3-Oxohexanoyl-[acyl-carrier protein] + H+ + NADPH <-> (R)-3-Hydroxyhexanoyl-[acyl-carrier protein] + NADP+  (cytoplasm)
   Genes: HMPREF0987_RS08460 or HMPREF0987_RS12320 or HMPREF0987_RS08505 or HMPREF0987_RS04730 or HMPREF0987_RS00315

69. 6-methyl-heptanoyl-ACPmalonyl-[acyl-carrier-protein] C-acyltransferase (decarboxylating) (3OAS6M7), EC 2.3.1.41
   6-methyl-heptanoyl-ACP + H+ + Malonyl-[acyl-carrier protein] -> 8-methyl-3-oxo-nonanoyl-ACP + acyl carrier protein + CO2  (cytoplasm)
   Genes: HMPREF0987_RS08455 and HMPREF0987_RS08480

70. 8-methyl-3-oxo-nonanoyl-ACPNADP+ oxidoreductase (3OAR8M9), EC 1.1.1.100
   8-methyl-3-oxo-nonanoyl-ACP + H+ + NADPH <-> 8-methyl-3-hydroxy-nonanoyl-ACP + NADP+  (cytoplasm)
   Genes: HMPREF0987_RS00315 or HMPREF0987_RS04730 or HMPREF0987_RS08505 or HMPREF0987_RS08460 or HMPREF0987_RS12320

71. 3-oxoacyl-[acyl-carrier-protein] synthase (n-C8:0) (3OAS80), EC 2.3.1.41
   H+ + Hexanoyl-ACP (n-C6:0ACP) + Malonyl-[acyl-carrier protein] -> 3-Oxooctanoyl-[acyl-carrier protein] + acyl carrier protein + CO2  (cytoplasm)
   Genes: HMPREF0987_RS08480 and HMPREF0987_RS08455

72. 3-oxoacyl-[acyl-carrier-protein] reductase (n-C8:0) (3OAR80), EC 1.1.1.100
   3-Oxooctanoyl-[acyl-carrier protein] + H+ + NADPH <-> (R)-3-Hydroxyoctanoyl-[acyl-carrier protein] + NADP+  (cytoplasm)
   Genes: HMPREF0987_RS08460 or HMPREF0987_RS12320 or HMPREF0987_RS08505 or HMPREF0987_RS04730 or HMPREF0987_RS00315

73. 8-methyl-nonanoyl-ACPmalonyl-[acyl-carrier-protein] C-acyltransferase (decarboxylating) (3OAS8M9), EC 2.3.1.41
   8-methyl-nonanoyl-ACP + H+ + Malonyl-[acyl-carrier protein] -> 10-methyl-3-oxo-undecanoyl-ACP + acyl carrier protein + CO2  (cytoplasm)
   Genes: HMPREF0987_RS08455 and HMPREF0987_RS08480

74. 10-methyl-3-oxo-undecanoyl-ACPNADP+ oxidoreductase (3OAR10M11), EC 1.1.1.100
   10-methyl-3-oxo-undecanoyl-ACP + H+ + NADPH <-> 10-methyl-3-hydroxy-undecanoyl-ACP + NADP+  (cytoplasm)
   Genes: HMPREF0987_RS12320 or HMPREF0987_RS08460 or HMPREF0987_RS00315 or HMPREF0987_RS08505 or HMPREF0987_RS04730

75. beta-ketoacyl-ACP synthase (KAS14), EC 2.3.1.41
   Acetyl-ACP + H+ + Malonyl-[acyl-carrier protein] -> acyl carrier protein + Acetoacetyl-ACP + CO2  (cytoplasm)
   Genes: HMPREF0987_RS08455 and HMPREF0987_RS08480

76. 3-oxoacyl-[acyl-carrier-protein] reductase (n-C4:0) (3OAR40), EC 1.1.1.100
   Acetoacetyl-ACP + H+ + NADPH <-> (3R)-3-Hydroxyacyl-[acyl-carrier protein] + NADP+  (cytoplasm)
   Genes: HMPREF0987_RS04730 or HMPREF0987_RS08505 or HMPREF0987_RS00315 or HMPREF0987_RS08460 or HMPREF0987_RS12320